1946415.0 (lanl/friendlyNets): Riboflavin metabolism
Organism: Dialister sp. UBA1703
10 reactions and 3 genes.
The model file names no subsystems; reactions are grouped by the subsystem or pathway that their identifiers have in BiGG, VMH, KEGG or MetaCyc, so a group may be only a fragment of its pathway.

1. D-ribulose 5-phosphate formate-lyase (L-3,4-dihydroxybutan-2-one 4-phosphate-forming), EC 4.1.99.12
   D-Ribulose5-phosphate -> Formate + 3-4-dihydroxy-2-butanone4-phosphate + H+  (cytosol)
   Genes: MCI6791939.1

2. 5-amino-6-(D-ribitylamino)uracil butanedionetransferase, EC 2.5.1.78
   4--1-D-Ribitylamino-5-aminouracil + 3-4-dihydroxy-2-butanone4-phosphate -> 6-7-Dimethyl-8--1-D-ribityllumazine + 2 H2O + Phosphate + H+  (cytosol)
   Genes: MCI6791940.1

3. 6,7-Dimethyl-8-(1-D-ribityl)lumazine:6,7-dimethyl-8-(1-D-ribityl)lumazine 2,3-butanediyltransferase, EC 2.5.1.9
   H+ + 2 6-7-Dimethyl-8--1-D-ribityllumazine -> Riboflavin + 4--1-D-Ribitylamino-5-aminouracil  (cytosol)

4. ATP:riboflavin 5'-phosphotransferase, EC 2.7.1.26
   ATP + Riboflavin -> ADP + FMN + H+  (cytosol)

5. ATP:FMN adenylyltransferase, EC 2.7.7.2
   ATP + FMN -> PPi + FAD  (cytosol)

6. GTP 7,8-8,9-dihydrolase (diphosphate-forming), EC 3.5.4.25
   GTP + 3 H2O -> 2,5-Diamino-6-(5'-phosphoribosylamino)-4-pyrimidineone + PPi + Formate + 3 H+  (cytosol)
   Genes: MCI6791939.1

7. 2,5-Diamino-6-hydroxy-4-(5-phosphoribosylamino)-pyrimidine 2-aminohydrolase, EC 3.5.4.26
   H2O + H+ + 2,5-Diamino-6-(5'-phosphoribosylamino)-4-pyrimidineone -> 5-Amino-6--5-phosphoribosylaminouracil + NH3  (cytosol)
   Genes: MCI6792402.1

8. 5-amino-6-(5-phosphoribitylamino)uracil:NADP+ 1'-oxidoreductase, EC 1.1.1.193
   5-Amino-6--5-phosphoribitylaminouracil + NADP <-> NADPH + H+ + 5-Amino-6--5-phosphoribosylaminouracil  (cytosol)
   Genes: MCI6792402.1

9. 2,5-diamino-6-(5-phospho-D-ribitylamino)pyrimidin-4(3H)-one:NAD+ 1'-oxidoreductase, EC 1.1.1.302
   NADH + H+ + 2,5-Diamino-6-(5'-phosphoribosylamino)-4-pyrimidineone -> NAD + 2,5-diamino-6-ribitylamino-4(3H)-pyrimidinone 5'-phosphate  (cytosol)

10. 2,5-diamino-6-ribitylamino-4(3H)-pyrimidinone 5'-phosphate deaminase, EC 3.5.4.-
   2,5-diamino-6-ribitylamino-4(3H)-pyrimidinone 5'-phosphate + H2O + H+ -> NH3 + 5-Amino-6--5-phosphoribitylaminouracil  (cytosol)
   Genes: MCI6792402.1

Genes: MCI6791939.1, MCI6791940.1, MCI6792402.1